One subsystem of Latilactobacillus_curvatus_ELA204096_testmultiplegenomes (TheMEMOLab/SalmonMicrobialGenomeAtlas_SMGA), a genome-scale metabolic model of Latilactobacillus curvatus: 4 reactions and 1 gene.

reaction | equation | compartment | EC | gene rule | PMID
fumarate reductase | Fumarate + Menaquinol 8 -> Menaquinone 8 + Succinate | cytosol | - | - | -
fumarate reductase | 2-Demethylmenaquinol 8 + Fumarate -> 2-Demethylmenaquinone 8 + Succinate | cytosol | 1.3.99.1 | - | -
fumarate reductase | Fumarate + Ubiquinol-8 -> Ubiquinone-8 + Succinate | cytosol | - | - | -
malic enzyme (NAD) | L-malate + Nicotinamide adenine dinucleotide -> Carbon dioxide + Nicotinamide adenine dinucleotide - reduced + Pyruvate | cytosol | 1.1.1.38, 1.1.1.39 | Latilactobacillus_curvatus_ELA204096__testmultiplegenomes.RAST.CDS.1861 | -

Subsystem: Citric acid cycle